Chlorocyclohexane and chlorobenzene degradation in Enterobacter roggenkampii
Subsystem of 1812935.7 (emmamglass/ProbioticsAndWomensHealth), a genome-scale metabolic model of Enterobacter roggenkampii. It holds 12 reactions and 7 genes.
The model file names no subsystems; reactions are grouped by the subsystem or pathway that their identifiers have in BiGG, VMH, KEGG or MetaCyc, so a group may be only a fragment of its pathway.
Identifiers like dfc:DFI_16005 are KEGG genes, often of other species, which seem to stand in for this genome's matching genes.

1. rxn03706 (rxn03706_c), EC 1.13.11.2
   4-Chlorocatechol + O2 => 5-Chloro-2-hydroxymuconic semialdehyde + H+  (cytosol)
   Genes: dfc:DFI_16005

2. Chloroacetic acid halidohydrolase (rxn03599_c), EC 3.8.1.2, 3.8.1.3
   Chloroacetic acid + H2O <=> H+ + Cl- + Glycolate  (cytosol)
   Genes: are:AL755_13505 or lpy:FIV34_11310

3. rxn03691 (rxn03691_c), EC 5.5.1.1
   3-Chloro-cis,cis-muconate + H+ <=> Protoanemonin + CO2 + Cl-  (cytosol)
   Genes: met:M446_1329

4. LINB2-RXN (rxn20041_c), EC 3.8.1.5
   2,4,5-Trichloro-2,5-cyclohexadiene-1-ol + H2O <=> 2,5-Dichloro-2,5-cyclohexadiene-1,4-diol + H+ + Cl-  (cytosol)
   Genes: sap:Sulac_0449

5. 1,3,4,6-Tetrachloro-1,4-cyclohexadiene chlorohydrolase (rxn20040_c), EC 3.8.1.5
   1,3,4,6-Tetrachloro-1,4-cyclohexadiene + H2O <=> H+ + Cl- + 2,4,5-Trichloro-2,5-cyclohexadiene-1-ol  (cytosol)
   Genes: sap:Sulac_0449

6. beta-hexachlorocyclohexane halidohydrolase (rxn07484_c), EC 3.8.1.5
   beta-BHC + H2O <=> beta-2,3,4,5,6-Pentachlorocyclohexanol + H+ + Cl-  (cytosol)
   Genes: sap:Sulac_0449

7. beta-2,3,4,5,6-Pentachlorocyclohexanol halidohydrolase (rxn07485_c), EC 3.8.1.5
   H2O + beta-2,3,4,5,6-Pentachlorocyclohexanol <=> beta-2,3,5,6-Tetrachloro-1,4-cyclohexanediol + H+ + Cl-  (cytosol)
   Genes: sap:Sulac_0449

8. Protoanemonin lactonohydrolase (rxn03800_c), EC 3.1.1.45
   H2O + Protoanemonin <=> cis-Acetylacrylate + H+  (cytosol)
   Genes: ern:BFV67_21160 or lgl:AO203_08880

9. 4-carboxymethylenebut-2-en-4-olide lactonohydrolase (rxn38509_c), EC 3.1.1.45
   trans-4-Carboxymethylenebut-2-en-4-olide + H2O <=> Maleylacetate + H+  (cytosol)
   Genes: ern:BFV67_21160 or lgl:AO203_08880

10. 4-Carboxymethylenebut-2-en-4-olide lactonohydrolase (rxn38059_c), EC 3.1.1.45
   4-Carboxymethylenebut-2-en-4-olide + H2O <=> H+ + Maleylacetate  (cytosol)
   Genes: ern:BFV67_21160 or lgl:AO203_08880

11. 4-carboxymethylenebut-2-en-4-olide lactonohydrolase (rxn04650_c), EC 3.1.1.45
   2,5-Dichloro-carboxymethylenebut-2-en-4-olide + H2O => 2,5-Dichloro-4-oxohex-2-enedioate + H+  (cytosol)
   Genes: ern:BFV67_21160 or lgl:AO203_08880

12. 2,3,5-trichlorodienelactone lactonohydrolase (rxn15998_c), EC 3.1.1.45
   2,3,5-Trichlorodienelactone + H2O => 2,3,5-Trichloromaleylacetate + H+  (cytosol)
   Genes: ern:BFV67_21160 or lgl:AO203_08880

Genes: dfc:DFI_16005, are:AL755_13505, lpy:FIV34_11310, met:M446_1329, ern:BFV67_21160, lgl:AO203_08880, sap:Sulac_0449